Not in pathways in Lactiplantibacillus plantarum WCFS1
Subsystem of Koduru2022 - Lactobacillus plantarum WCFS1  (mifne/co-cultivation-metabolic-atlas), a genome-scale metabolic model of Lactiplantibacillus plantarum WCFS1. It holds 66 reactions and 81 genes.

reaction | equation | compartment | EC | gene rule | PMID
23PDE2: 2',3'-Cyclic UMP 3'-nucleotidohydrolase | 2,3-Cyclic_UMP + H2O ⇌ 3-UMP + H+ | cytoplasm | - | COBRAProtein1 | -
23PDE4: 2',3'-Cyclic CMP 3'-nucleotidohydrolase | 2,3-Cyclic_CMP + H2O ⇌ 3-CMP + H+ | cytoplasm | - | COBRAProtein1 | -
23PDE7: 2',3'-Cyclic AMP 3'-nucleotidohydrolase | 2,3,Cyclic_AMP + H2O ⇌ 3-AMP + H+ | cytoplasm | - | COBRAProtein1 | -
23PDE9: 2',3'-Cyclic GMP 3'-nucleotidohydrolase | 2,3,Cyclic_GMP + H2O ⇌ Guanosine 3 phosphate + H+ | cytoplasm | - | COBRAProtein1 | -
4MT2ODC: 4-methylthio 2 oxobutyrate decarboxylase | 4-Methylthio-2-oxobutanoate → CO2 + Methional | cytoplasm | - | - | -
AALDH: aryl-alcohol dehydrogenase | H+ + NADH + Phenylacetaldehyde ⇌ NAD+ + Phenylethyl alcohol | cytoplasm | - | COBRAProtein17 | -
ACACCL: Acetoacetate carboxy-lyase (acetone-forming) | Acetoacetate → Acetone + CO2 | cytoplasm | - | COBRAProtein19 | -
ADPRDP: ADP-ribose diphosphatase | ADPribose + H2O → AMP + 2 H+ + alpha-D-Ribose 5-phosphate | cytoplasm | 3.6.1.13 | COBRAProtein62 or COBRAProtein61 or COBRAProtein63 | -
PSUDS: pseudouridylate synthase | alpha-D-Ribose 5-phosphate + Uracil → H2O + Pseudouridine 5-phosphate | cytoplasm | - | COBRAProtein680 or COBRAProtein683 or COBRAProtein684 or COBRAProtein681 or COBRAProtein685 or COBRAProtein679 or COBRAProtein682 or COBRAProtein678 | -
ALCD19: alcohol dehydrogenase (glycerol) | D-Glyceraldehyde + H+ + NADH ⇌ Glycerol + NAD+ | cytoplasm | 1.1.1.21, 1.1.1.72 | COBRAProtein10 or COBRAProtein8 | -
ALDD8x: aldehyde dehydrogenase (D-glyceraldehyde, NAD) | D-Glyceraldehyde + H2O + NAD+ → (R)-Glycerate + 2 H+ + NADH | cytoplasm | - | COBRAProtein91 | -
GLYCK: glycerate kinase | ATP + (R)-Glycerate → 3-Phospho-D-glycerate + ADP + H+ | cytoplasm | 2.7.1.31 | COBRAProtein394 | -
ASNTRH: Asparaginyl-tRNA hydrolase | L-Asparaginyl-tRNA(Asn) + H2O → L-Asparagine + 2 H+ + tRNA(Asp) | cytoplasm | - | COBRAProtein111 | -
BPNT: 3',5'-bisphosphate nucleotidase | H2O + Adenosine 3,5-bisphosphate → AMP + Phosphate | cytoplasm | 3.1.3.7, 3.1.3.97 | - | -
CAT: catalase | 2 Hydrogen peroxide → 2 H2O + O2 | cytoplasm | 1.11.1.21, 1.11.1.6 | COBRAProtein139 | -
CCP: ferrocytochrome-c:hydrogen-peroxide oxidoreductase | 2 Ferrocytochrome_c + Hydrogen peroxide + 2 H+ ⇌ 2 Ferricytochrome_c + 2 H2O | cytoplasm | 1.11.1.5 | COBRAProtein146 | -
CDPMEK: 4-(cytidine 5'-diphospho)-2-C-methyl-D-erythritol kinase | 4-(cytidine 5-diphospho)-2-C-methyl-D-erythritol + ATP → 2-phospho-4-(cytidine 5-diphospho)-2-C-methyl-D-erythritol + ADP + H+ | cytoplasm | 2.7.1.148 | COBRAProtein147 | -
CMPDC: p-coumaric acid decarboxylase | 4-Coumarate + H+ → 4-vinyl p-coumaric acid + CO2 | cytoplasm | - | COBRAProtein173 | -
DAPRPL: D-Alanine:poly(ribitol phosphate) ligase (AMP-forming) | D-Alanine + ATP + poly(ribitol phosphate) ⇌ O-D-alanyl-poly(ribitol phosphate) + AMP + Diphosphate | cytoplasm | - | (COBRAProtein242 or COBRAProtein245) and COBRAProtein242 | -
EPPP: exopolyphosphatase | H2O + Polyphosphate → 2 H+ + Phosphate | cytoplasm | - | COBRAProtein292 or COBRAProtein291 or COBRAProtein293 | -
GLUCYS: glutamate-cysteine ligase | ATP + L-Cysteine + L-Glutamate → ADP + gamma-L-Glutamyl-L-cysteine + H+ + Phosphate | cytoplasm | 6.3.2.2 | COBRAProtein387 | -
HCO3E: carbonate dehydratase (HCO3 equilibration reaction) | CO2 + H2O ⇌ H+ + Bicarbonate | cytoplasm | 4.2.1.1 | COBRAProtein426 | -
HP3MO: 4-hydroxyphenylacetate 3-monooxygenase | 4-Hydroxyphenylacetate + H+ + NADH + O2 → 3,4-Dihydroxyphenylacetate + H2O + NAD+ | cytoplasm | - | COBRAProtein439 or COBRAProtein440 | -
HPHLDH: hydroxyphenylpyruvate reductase | 3-(4-Hydroxyphenyl)pyruvate + H+ + NADH ⇌ (R)-3-(4-Hydroxyphenyl)lactate + NAD+ | cytoplasm | - | - | -
ICHORT: isochorismatase | H2O + Isochorismate → 2 3 Dihydro 2 3 dihydroxybenzoate + Pyruvate | cytoplasm | 3.3.2.1 | COBRAProtein447 or COBRAProtein448 | -
ILDH: indolelactate dehydrogenase | 2 H+ + Indolepyruvate + NADH ⇌ Indolelactate + NAD+ | cytoplasm | - | - | -
IMLDH: imidazole dehydrogenase | H+ + Imidazole pyruvate + NADH ⇌ imidazole lactate + NAD+ | cytoplasm | - | - | -
LCAD: lactaldehyde dehydrogenase | H2O + L-Lactaldehyde + NAD+ ⇌ 2 H+ + L-Lactate + NADH | cytoplasm | - | - | -
MI1PP: myo-inositol 1-phosphatase | H2O + 1D-myo-Inositol 1-phosphate → myo-Inositol + Phosphate | cytoplasm | 3.1.3.25 | COBRAProtein530 | -
MOADCST: MoaD:cysteine sulfur transferase | MPT synthase small subunit MoaD + ATP + L-Cysteine + H2O → MPT synthase sulfurylated small subunit (MoaD-SH) + AMP + Diphosphate + L-Serine | cytoplasm | - | (COBRAProtein537 and COBRAProtein538 and COBRAProtein541 and COBRAProtein542) or (COBRAProtein539 and COBRAProtein540 and COBRAProtein537 and COBRAProtein538) | -
NH4DIS: nh4 Dissociation | Ammonium ⇌ H+ + Ammonia | cytoplasm | - | - | -
NOX1: NADH oxidase (H2O2 forming) | H+ + NADH + O2 → Hydrogen peroxide + NAD+ | cytoplasm | - | COBRAProtein561 or COBRAProtein562 or COBRAProtein563 or COBRAProtein564 or COBRAProtein565 or COBRAProtein315 or COBRAProtein566 | -
NPPDO: 2-nitropropane dioxygenase | 2 2-Nitropropane + O2 → 2 Acetone + 2 H+ + 2 Nitrite | cytoplasm | 1.13.11.32, 1.13.12.16 | COBRAProtein567 | -
NPR: NADH peroxidase | Hydrogen peroxide + H+ + NADH → 2 H2O + NAD+ | cytoplasm | - | COBRAProtein569 or COBRAProtein568 | -
NTRARx: nitrate reductase (NADH) | H+ + NADH + Nitrate → H2O + NAD+ + Nitrite | cytoplasm | - | COBRAProtein577 and COBRAProtein578 and COBRAProtein579 and COBRAProtein580 | -
NTRARy: nitrate reductase (NADPH) | H+ + NADPH + Nitrate → H2O + NADP+ + Nitrite | cytoplasm | - | COBRAProtein577 and COBRAProtein578 and COBRAProtein579 and COBRAProtein580 | -
OPHBDC: 3-octaprenyl-4-hydroxybenzoate carboxy-lyase | 3-Octaprenyl-4-hydroxybenzoate + H+ → 2-Octaprenylphenol + CO2 | cytoplasm | 4.1.1.98 | COBRAProtein584 | -
PACTH: phosphonoacetaldehyde hydrolase | H2O + Phosphonoacetaldehyde → Acetaldehyde + Phosphate | cytoplasm | - | COBRAProtein588 | -
PGLYCP: phosphoglycolate phosphatase | 2-Phosphoglycolate + H2O → Glycolate + Phosphate | cytoplasm | 3.1.3.18 | COBRAProtein620 or COBRAProtein622 or COBRAProtein621 | -
PHLDH: phenyl lactate dehydrogenase | H+ + NADH + Phenylpyruvate ⇌ NAD+ + Phenyl lactate | cytoplasm | - | - | -
PPA: inorganic diphosphatase | H2O + Diphosphate → H+ + 2 Phosphate | cytoplasm | 3.6.1.1 | COBRAProtein655 | -
PPIK: polyphosphate kinase | ATP + Diphosphate → ADP + Inorganic triphosphate | cytoplasm | - | COBRAProtein658 | -
SADT1: sulfate adenylyltransferase | ATP + H+ + Sulfate → Adenosine 5-phosphosulfate + Diphosphate | cytoplasm | - | COBRAProtein720 | -
TARTD: L(+)-tartrate dehydratase | L-tartarate → H2O + Oxaloacetate | cytoplasm | 4.2.1.32 | COBRAProtein758 and COBRAProtein759 | -
TPL: tyrosine phenol-lyase | H2O + L-Tyrosine → Ammonium + Phenol + Pyruvate | cytoplasm | - | - | -
TRDR: thioredoxin reductase (NADPH) | H+ + NADPH + Oxidized thioredoxin → NADP+ + Reduced thioredoxin | cytoplasm | 1.6.4.5, 1.8.1.9 | COBRAProtein775 or COBRAProtein774 | -
ACPINAT: acetyl-CoA:phosphinothricin N-acetyltransferase | Acetyl-CoA + Glufosinate ⇌ CoA + N-acetylphosphinothricin | cytoplasm | - | COBRAProtein812 | -
CYSDES: cysteine desulfurase | L-Cysteine + [2Fe-1S] desulfurated iron-sulfur cluster → L-Alanine + [2Fe-2S] iron-sulfur cluster | cytoplasm | - | COBRAProtein542 or COBRAProtein540 or COBRAProtein816 | -
SELCYSLY2: cysteine desulfurase / selenocysteine lyase | H+ + Pyridoxine 5'-phosphate + Selenocysteine → L-Alanine + Pyridoxal 5-phosphate + Selenide | cytoplasm | - | COBRAProtein816 | -
SPMDAT1: Spermidine acetyltransferase | Acetyl-CoA + Spermidine → N1-Acetylspermidine + CoA + H+ | cytoplasm | 2.3.1.57 | COBRAProtein826 | -
SPMDAT2: Spermidine acetyltransferase N8 | Acetyl-CoA + Spermidine → N8-Acetylspermidine + CoA + H+ | cytoplasm | 2.3.1.57, 2.6.1.29 | COBRAProtein826 | -
FRDOr: Ferredoxin reductase (NADPH) | 2 Oxidized ferredoxin + H+ + NADPH ⇌ 2 Reduced ferredoxin + NADP+ | cytoplasm | - | COBRAProtein775 | -
ACTEH2: Acyl CoA hydrolase | c11mdd2coa + H2O ⇌ c11mdd2ena + CoA | cytoplasm | - | COBRAProtein833 | -
ACYP: acylphosphatase | 3-Phospho-D-glyceroyl phosphate + H2O → 3-Phospho-D-glycerate + H+ + Phosphate | cytoplasm | 3.6.1.7 | COBRAProtein53 | -
AMID4: Acetamide amidohydrolase | Acetamide + H2O → Acetate + Ammonium | cytoplasm | 3.5.1.4 | COBRAProtein836 | -
CHOLD: Choline dehydrogenase | Choline + NAD+ ⇌ Betaine aldehyde + H+ + NADH | cytoplasm | 1.1.1, 1.1.1.1 | COBRAProtein8 or COBRAProtein17 or COBRAProtein21 | -
FERO: ferroxidase | 4 Fe2+ + 4 H+ + O2 → 4 Iron (Fe3+) + 2 H2O | cytoplasm | 1.16.3.1 | COBRAProtein849 | -
GALCTD: galactarate hydro lyase 5 dehydro 4 deoxy D glucarate forming | D-Galactarate → 5-Dehydro-4-deoxy-D-glucarate + H2O | cytoplasm | 4.2.1.42 | COBRAProtein762 | -
HPYRDC: hydroxypyruvate carboxy lyase glycolaldehyde forming | H+ + Hydroxypyruvate ⇌ CO2 + Glycolaldehyde | cytoplasm | 4.1.1.40 | COBRAProtein15 | -
GCALDD: Glycolaldehyde dehydrogenase | Glycolaldehyde + H2O + NAD+ → Glycolate + 2 H+ + NADH | cytoplasm | 1.2.1.21 | - | -
NOX2: NADH oxidase (H2O forming) | 2 H+ + 2 NADH + O2 → 2 H2O + 2 NAD+ | cytoplasm | - | COBRAProtein569 | -
R1PK: ATP D ribose 5 phosphate 1 phosphotransferase | ATP + alpha-D-Ribose 1-phosphate ⇌ ADP + H+ + D-Ribose 1,5-bisphosphate | cytoplasm | - | COBRAProtein283 | -
DPPFOR2: 4,4'-diapophytoene:FAD oxidoreductase | 4,4'-diapophytoene + 4 FAD + 4 H+ ⇌ dplcpn + 4 FADH2 | cytoplasm | - | COBRAProtein879 | -
H2CO3D: carboxylic acid dissociation | CO2 + H2O ⇌ Carbonic acid | cytoplasm | - | COBRAProtein426 | -
LEULEULAPc: hydrolysis of Leucylleucine in the small intestine for cellular uptake | H2O + Leucylleucine ⇌ 2 L-Leucine | cytoplasm | 3.4.13 | COBRAProtein881 | -
UGPGPADGT: UDPglucose:poly(glycerol-phosphate) alpha-D-glucosyltransferase | glycp + UDPglucose ⇌ gglycp + H+ + UDP | cytoplasm | - | COBRAProtein385 | -

Genes: COBRAProtein1, COBRAProtein17, COBRAProtein19, COBRAProtein62, COBRAProtein61, COBRAProtein63, COBRAProtein10, COBRAProtein8, COBRAProtein91, COBRAProtein111, COBRAProtein139, COBRAProtein146, COBRAProtein147, COBRAProtein173, COBRAProtein242, COBRAProtein245, COBRAProtein292, COBRAProtein291, COBRAProtein293, COBRAProtein387, COBRAProtein394, COBRAProtein426, COBRAProtein439, COBRAProtein440, COBRAProtein447, COBRAProtein448, COBRAProtein530, COBRAProtein537, COBRAProtein538, COBRAProtein541, COBRAProtein542, COBRAProtein539, COBRAProtein540, COBRAProtein561, COBRAProtein562, COBRAProtein563, COBRAProtein564, COBRAProtein565, COBRAProtein315, COBRAProtein566, COBRAProtein567, COBRAProtein569, COBRAProtein568, COBRAProtein577, COBRAProtein578, COBRAProtein579, COBRAProtein580, COBRAProtein584, COBRAProtein588, COBRAProtein620, COBRAProtein622, COBRAProtein621, COBRAProtein655, COBRAProtein658, COBRAProtein680, COBRAProtein683, COBRAProtein684, COBRAProtein681, COBRAProtein685, COBRAProtein679, COBRAProtein682, COBRAProtein678, COBRAProtein720, COBRAProtein758, COBRAProtein759, COBRAProtein775, COBRAProtein774, COBRAProtein812, COBRAProtein816, COBRAProtein826, COBRAProtein833, COBRAProtein53, COBRAProtein836, COBRAProtein21, COBRAProtein849, COBRAProtein762, COBRAProtein15, COBRAProtein283, COBRAProtein879, COBRAProtein881, COBRAProtein385